One subsystem of NparisiiERTm3 (maureencarey/paradigm), a genome-scale metabolic model of an organism or community that the file does not name: 3 reactions and 2 genes.
The model file names no subsystems; reactions are grouped by the subsystem or pathway that their identifiers have in BiGG, VMH, KEGG or MetaCyc, so a group may be only a fragment of its pathway.

1. 2-oxoisovalerate dehydrogenase (acylating; 4-methyl-2-oxopentaoate), EC 1.2.1.25
   4-Methyl-2-oxopentanoate + CoA + NAD+ -> CO2 + Isovaleryl-CoA + NADH  (cytosol)
   Genes: (NEQG_01316-t26_1-p1 and NEQG_01950-t26_1-p1) or NEQG_01316-t26_1-p1 or NEQG_01950-t26_1-p1

2. 2-oxoisovalerate dehydrogenase (acylating; 3-methyl-2-oxobutanoate), EC 1.2.1.25
   3-Methyl-2-oxobutanoate + CoA + NAD+ -> CO2 + Isobutyryl-CoA + NADH  (cytosol)
   Genes: (NEQG_01316-t26_1-p1 and NEQG_01950-t26_1-p1) or NEQG_01316-t26_1-p1 or NEQG_01950-t26_1-p1

3. 2-oxoisovalerate dehydrogenase (acylating; 3-methyl-2-oxopentanoate), EC 1.2.1.25
   (S)-3-Methyl-2-oxopentanoate + CoA + NAD+ -> 2-Methylbutanoyl-CoA + CO2 + NADH  (cytosol)
   Genes: (NEQG_01316-t26_1-p1 and NEQG_01950-t26_1-p1) or NEQG_01316-t26_1-p1 or NEQG_01950-t26_1-p1

Subsystem: Valine, leucine and isoleucine degradation